Phosphatidylethanolamine Biosynthesis PE(20:3(5Z,8Z,11Z)/20:2(11Z,14Z)) (SMP0015504, PW016376)

Organism: Homo sapiens
Category: Metabolic

Summary
Phosphatidylethanolamines (PE) are a class of phospholipids that incorporate a phosphoric acid headgroup into a diacylglycerol backbone. They are the second most abundant phospholipid in eukaryotic cell membranes, and contrary to phosphatidylcholine, it is concentrated with phosphatidylserine in the cell membrane's inner leaflet. In Homo sapiens, there exist two phosphatidylethanolamine biosynthesis pathways. In the visualization, all enzymes that are dark green in colour are membrane-localized. The first pathway synthesizes phosphatidylethanolamine from ethanolamine via the Kennedy pathway. First, the cytosol-localized enzyme choline/ethanolamine kinase catalyzes the conversion of choline into phosphocholine. Second, choline-phosphate cytidylyltransferase, localized to the endoplasmic reticulum membrane, catalyzes the conversion of phosphocholine to CDP-choline. Last, choline/ethanolaminephosphotransferase catalyzes phosphatidylcholine biosynthesis from CDP-choline. It requires either magnesium or manganese ions as cofactors. Phosphatidylethanolamine is also synthesized from phosphatidylserine at the mitochondrial inner membrane by phosphatidylserine decarboxylase. Phosphatidylserine, itself, is synthesized using a base-exchange reaction with phosphatidylcholine. This reaction is catalyzed by phosphatidylserine synthase which is located in the endoplasmic reticulum membrane.

Reactions and transport
1. PC(20:3(5Z,8Z,11Z)/20:2(11Z,14Z)) + L-Serine => PS(20:3(5Z,8Z,11Z)/20:2(11Z,14Z)) + Choline; catalysed by Phosphatidylserine synthase 1 (PTDSS1); EC 2.7.8.-
2. PS(20:3(5Z,8Z,11Z)/20:2(11Z,14Z)) => PE(20:3(5Z,8Z,11Z)/20:2(11Z,14Z)) + Carbon dioxide; catalysed by Phosphatidylserine decarboxylase proenzyme (PISD)
3. Ethanolamine + Adenosine triphosphate => Adenosine diphosphate + Hydrogen Ion + O-Phosphoethanolamine; catalysed by Choline kinase alpha (CHKA); EC 2.7.1.82
4. Cytidine triphosphate + O-Phosphoethanolamine => CDP-Ethanolamine + Pyrophosphate; catalysed by Ethanolamine-phosphate cytidylyltransferase (PCYT2); EC 2.7.7.14
5. CDP-Ethanolamine + DG(20:3(5Z,8Z,11Z)/20:2(11Z,14Z)/0:0) => Cytidine monophosphate + PE(20:3(5Z,8Z,11Z)/20:2(11Z,14Z)); catalysed by Choline/ethanolaminephosphotransferase 1 (CEPT1)

Linked pathways
Phosphatidylcholine Biosynthesis via PC(20:3(5Z,8Z,11Z)/20:2(11Z,14Z))

Proteins
Phosphatidylserine synthase 1 (PTDSS1, P48651); Phosphatidylserine decarboxylase proenzyme (PISD, Q9UG56); Ethanolamine-phosphate cytidylyltransferase (PCYT2, Q99447); Choline/ethanolaminephosphotransferase 1 (CEPT1, Q9Y6K0); Choline kinase alpha (CHKA, P35790)

Metabolites
Adenosine diphosphate; Adenosine triphosphate; CDP-Ethanolamine; Carbon dioxide; Choline; Cytidine monophosphate; Cytidine triphosphate; DG(20:3(5Z,8Z,11Z)/20:2(11Z,14Z)/0:0); Ethanolamine; Hydrogen Ion; L-Serine; O-Phosphoethanolamine; PC(20:3(5Z,8Z,11Z)/20:2(11Z,14Z)); PE(20:3(5Z,8Z,11Z)/20:2(11Z,14Z)); PS(20:3(5Z,8Z,11Z)/20:2(11Z,14Z)); Pyrophosphate

References
PMID 22791820, PMID 10893425, PMID 19915674, PMID 1618328, PMID 16554811, PMID 15489334, PMID 9083101, PMID 14702039